One subsystem of Alcanivorax-pacificus (paromita98/RECONSTRUCTION-OF-GENOME-SCALE-METABOLIC-MODEL), a genome-scale metabolic model of Isoalcanivorax pacificus: 4 reactions.

reaction | equation | compartment | EC | gene rule | PMID
rxn04646 | H+ + O2 + NADH + Trichlorobenzene A => NAD + 3,4,6-Trichloro-cis-1,2-dihydroxycyclohexa-3,5-diene | cytosol | 1.14.12.26 | - | -
rxn04671 | H+ + O2 + NADH + Chlorobenzene => NAD + 3-Chloro-cis-1,2-dihydroxycyclohexa-3,5-diene | cytosol | 1.14.12.26 | - | -
RXN-9853 | H+ + O2 + NADH + 1,3-Dichlorobenzene => NAD + (1R,2S)-3,5-dichlorocyclohexa-3,5-diene-1,2-diol | cytosol | 1.14.12.26 | - | -
RXN-9878 | H+ + O2 + NADH + o-Dichlorobenzene => NAD + (1R,2S)-3,4-dichlorocyclohexa-3,5-diene-1,2-diol | cytosol | 1.14.12.26 | - | -

Subsystem: chlorobenzene degradation